AGORA2 Pseudomonas stutzeri DSM 10701: Purine synthesis
Organism: Pseudomonas stutzeri DSM 10701
12 reactions and 12 genes.
Reactions are grouped by the subsystem they have in other AGORA2 strains.

- N6-(1,2-Dicarboxyethyl)-AMP <=> AMP + Fumarate in the cytoplasm. adenylsuccinate lyase (EC 4.3.2.2), encoded by PSJM300_RS11980.
- (S)-2-[5-Amino-1-(5-phospho-D-ribosyl)imidazole-4-carboxamido]succinate <=> 5-Amino-1-(5-Phospho-D-ribosyl)imidazole-4-carboxamide + Fumarate in the cytoplasm. adenylosuccinate lyase (EC 4.3.2.2), encoded by PSJM300_RS11980.
- 10-Formyltetrahydrofolate + 5-Amino-1-(5-Phospho-D-ribosyl)imidazole-4-carboxamide <=> 5-Formamido-1-(5-phospho-D-ribosyl)imidazole-4-carboxamide + 5,6,7,8-Tetrahydrofolate in the cytoplasm. Phosphoribosylaminoimidazolecarboxamide Formyltransferase (EC 2.1.2.3), encoded by 1123519.7.857_12.peg.
- H2O + IMP <=> 5-Formamido-1-(5-phospho-D-ribosyl)imidazole-4-carboxamide in the cytoplasm. IMP Cyclohydrolase (EC 2.1.2.3, 3.5.4.10), encoded by 1123519.7.857_12.peg.
- L-glutamine + H2O + 5-Phospho-alpha-D-ribose 1-diphosphate => L-glutamate + Diphosphate + 5-Phospho-beta-D-ribosylamine in the cytoplasm. Glutamine Phosphoribosyldiphosphate Amidotransferase (EC 2.4.2.14), encoded by 1123519.7.1425.peg.
- ATP + Glycine + 5-Phospho-beta-D-ribosylamine => ADP + N1-(5-Phospho-D-ribosyl)glycinamide + H+ + phosphate in the cytoplasm. phosphoribosylglycinamide synthetase (EC 6.3.4.13), encoded by 1123519.7.856.peg.
- 10-Formyltetrahydrofolate + N1-(5-Phospho-D-ribosyl)glycinamide => N2-Formyl-N1-(5-phospho-D-ribosyl)glycinamide + H+ + 5,6,7,8-Tetrahydrofolate in the cytoplasm. phosphoribosylglycinamide formyltransferase, irreversible (EC 2.1.2.2), encoded by 1123519.7.1452_3.peg or 1123519.7.925_4.peg.
- ATP + N2-Formyl-N1-(5-phospho-D-ribosyl)glycinamide + L-glutamine + H2O => ADP + 2-(Formamido)-N1-(5-phospho-D-ribosyl)acetamidine + L-glutamate + H+ + phosphate in the cytoplasm. Phosphoribosylformylglycinamidine Synthase (EC 6.3.5.3), encoded by 1123519.7.919_5_6.peg or 1123519.7.919_5_6.peg.
- ATP + 2-(Formamido)-N1-(5-phospho-D-ribosyl)acetamidine => ADP + 5-amino-1-(5-phospho-D-ribosyl)imidazole + 2 H+ + phosphate in the cytoplasm. phosphoribosylaminoimidazole synthase (EC 6.3.3.1), encoded by 1123519.7.1453_8.peg.
- 5-amino-1-(5-phospho-D-ribosyl)imidazole + ATP + Bicarbonate => 5-amino-1-(5-phospho-D-ribosyl)imidazole-4-carboxylate + ADP + H+ + phosphate in the cytoplasm. Phosphoribosylaminoimidazole carboxylase (EC 4.1.1.21), encoded by 1123519.7.266_22.peg or 1123519.7.267_9.peg.
- 5-amino-1-(5-phospho-D-ribosyl)imidazole-4-carboxylate + L-aspartate + ATP => (S)-2-[5-Amino-1-(5-phospho-D-ribosyl)imidazole-4-carboxamido]succinate + ADP + H+ + phosphate in the cytoplasm. phosphoribosylaminoimidazolesuccinocarboxamide synthase (EC 6.3.2.6), encoded by 1123519.7.1493_10.peg.
- ATP + Formate + N1-(5-Phospho-D-ribosyl)glycinamide => ADP + N2-Formyl-N1-(5-phospho-D-ribosyl)glycinamide + H+ + phosphate in the cytoplasm. GAR transformylase-T (EC 2.1.2.-), encoded by PSJM300_RS04585.

Genes: PSJM300_RS11980, 1123519.7.857_12.peg, 1123519.7.266_22.peg, 1123519.7.267_9.peg, 1123519.7.1452_3.peg, 1123519.7.925_4.peg, PSJM300_RS04585, 1123519.7.1425.peg, 1123519.7.856.peg, 1123519.7.1453_8.peg, 1123519.7.1493_10.peg, 1123519.7.919_5_6.peg